Pyrimidine metabolism in Selenomonas ruminantium AB3002
Subsystem of EMBL GEMs Selenomonas ruminantium AB3002, a genome-scale metabolic model of Selenomonas ruminantium AB3002. It holds 4 reactions and 4 genes.
The model file names no subsystems; reactions are grouped by the subsystem or pathway that their identifiers have in BiGG, VMH, KEGG or MetaCyc, so a group may be only a fragment of its pathway.

1. DCMP deaminase (DCMPDA), EC 3.5.4.12
   DCMP + H+ + H2O <-> DUMP + Ammonium  (cytosol)
   Genes: WP_029545939.1

2. Pyrimidine-nucleoside phosphorylase (cytosine) (PYNP1), EC 2.4.2.2
   Cytosine + Alpha-D-Ribose 1-phosphate -> Cytidine + Phosphate  (cytosol)
   Genes: WP_029540761.1

3. ITP:cytidine 5'-phosphotransferase (ITCY), EC 2.7.1.48
   Cytidine + ITP -> CMP + H+ + IDP  (cytosol)
   Genes: WP_029544934.1

4. Uridine kinase (ITP:Uridine) (URIK3), EC 2.7.1.48
   ITP + Uridine -> H+ + IDP + UMP  (cytosol)
   Genes: WP_029544934.1 or WP_051650242.1